Pathway: Metabolic pathways - Planococcus daihaiensis
KEGG pathway pdai01100
Organism: Planococcus daihaiensis (Prokaryotes > Bacteria > Bacilli > Planococcus)
The steps and any description are KEGG's general ones. This genome's genes are matched to them by orthology.
Only part of this genome's gene assignments is listed here.
Class: Pathway map

UDP-GlcNAc biosynthesis, prokaryotes, Fru-6P => UDP-GlcNAc (module M00909, complete in this genome)
Step 1: D-Fructose 6-phosphate <=> D-Glucosamine 6-phosphate. Reaction R00768.
Step 2: D-Glucosamine 6-phosphate <=> alpha-D-Glucosamine 1-phosphate. Reaction R02060.
Step 3: alpha-D-Glucosamine 1-phosphate <=> N-Acetyl-alpha-D-glucosamine 1-phosphate. Acetyl-CoA + alpha-D-Glucosamine 1-phosphate <=> CoA + N-Acetyl-alpha-D-glucosamine 1-phosphate (R05332, EC 2.3.1.157). Catalysed by bifunctional UDP-N-acetylglucosamine pyrophosphorylase / glucosamine-1-phosphate N-acetyltransferase: glmU (DHX103_07940).
Step 4: N-Acetyl-alpha-D-glucosamine 1-phosphate <=> UDP-N-acetyl-alpha-D-glucosamine. UTP + N-Acetyl-alpha-D-glucosamine 1-phosphate <=> Diphosphate + UDP-N-acetyl-alpha-D-glucosamine (R00416, EC 2.7.7.23). Catalysed by bifunctional UDP-N-acetylglucosamine pyrophosphorylase / glucosamine-1-phosphate N-acetyltransferase: glmU.

Glycine cleavage system (module M00621, partly present)
Step 1: Glycine + Lipoylprotein <=> [Protein]-S8-aminomethyldihydrolipoyllysine + CO2. Reaction R03425.
Step 2: [Protein]-S8-aminomethyldihydrolipoyllysine + Tetrahydrofolate <=> Dihydrolipoylprotein + 5,10-Methylenetetrahydrofolate + Ammonia (R04125, EC 2.1.2.10). Catalysed by glycine cleavage system T protein (aminomethyltransferase): gcvT (DHX103_15780).
Step 3: Dihydrolipoylprotein <=> Lipoylprotein. Dihydrolipoylprotein + NAD+ <=> Lipoylprotein + NADH + H+ (R03815, EC 1.8.1.4). Catalysed by dihydrolipoyl dehydrogenase: lpdA (DHX103_02240).
Step 4: From the substrate of step 2: Glycine + Tetrahydrofolate <=> Ammonia + 5,10-Methylenetetrahydrofolate. Glycine + Tetrahydrofolate + NAD+ <=> 5,10-Methylenetetrahydrofolate + Ammonia + CO2 + NADH + H+ (R01221, EC 1.4.1.27). Catalysed by dihydrolipoyl dehydrogenase: lpdA; glycine cleavage system T protein (aminomethyltransferase): gcvT.

Further reactions
  Acetyl-[acyl-carrier protein] + Malonyl-[acyl-carrier protein] <=> Acetoacetyl-[acp]. Acetyl-[acyl-carrier protein] + Malonyl-[acyl-carrier protein] <=> Acetoacetyl-[acp] + CO2 + Acyl-carrier protein (R04355, EC 2.3.1.179). Catalysed by 3-oxoacyl-[acyl-carrier-protein] synthase II: fabF (DHX103_02760).
  Butyryl-[acp] + Malonyl-[acyl-carrier protein] <=> 3-Oxohexanoyl-[acp]. Butyryl-[acp] + Malonyl-[acyl-carrier protein] <=> 3-Oxohexanoyl-[acp] + CO2 + Acyl-carrier protein (R04952, EC 2.3.1.179). Catalysed by 3-oxoacyl-[acyl-carrier-protein] synthase II: fabF.
  Hexanoyl-[acp] + Malonyl-[acyl-carrier protein] <=> 3-Oxooctanoyl-[acp]. Hexanoyl-[acp] + Malonyl-[acyl-carrier protein] <=> 3-Oxooctanoyl-[acp] + CO2 + Acyl-carrier protein (R04957, EC 2.3.1.179). Catalysed by 3-oxoacyl-[acyl-carrier-protein] synthase II: fabF.
  Octanoyl-[acp] + Malonyl-[acyl-carrier protein] <=> 3-Oxodecanoyl-[acp]. Octanoyl-[acp] + Malonyl-[acyl-carrier protein] <=> 3-Oxodecanoyl-[acp] + CO2 + Acyl-carrier protein (R04960, EC 2.3.1.179). Catalysed by 3-oxoacyl-[acyl-carrier-protein] synthase II: fabF.
  Decanoyl-[acp] + Malonyl-[acyl-carrier protein] <=> 3-Oxododecanoyl-[acp]. Decanoyl-[acp] + Malonyl-[acyl-carrier protein] <=> 3-Oxododecanoyl-[acp] + CO2 + Acyl-carrier protein (R04963, EC 2.3.1.179). Catalysed by 3-oxoacyl-[acyl-carrier-protein] synthase II: fabF.
  Dodecanoyl-[acyl-carrier protein] + Malonyl-[acyl-carrier protein] <=> 3-Oxotetradecanoyl-[acp]. Dodecanoyl-[acyl-carrier protein] + Malonyl-[acyl-carrier protein] <=> 3-Oxotetradecanoyl-[acp] + CO2 + Acyl-carrier protein (R04726, EC 2.3.1.179). Catalysed by 3-oxoacyl-[acyl-carrier-protein] synthase II: fabF.
  Tetradecanoyl-[acp] + Malonyl-[acyl-carrier protein] <=> 3-Oxohexadecanoyl-[acp]. Tetradecanoyl-[acp] + Malonyl-[acyl-carrier protein] <=> 3-Oxohexadecanoyl-[acp] + CO2 + Acyl-carrier protein (R04968, EC 2.3.1.179). Catalysed by 3-oxoacyl-[acyl-carrier-protein] synthase II: fabF.
  Fumarate <=> (S)-Malate. (S)-Malate <=> Fumarate + H2O (R01082, EC 4.2.1.2). Catalysed by fumarate hydratase, class II: fumC (DHX103_09735).
  Pyruvate <=> Oxaloacetate. ATP + Pyruvate + HCO3- <=> ADP + Orthophosphate + Oxaloacetate (R00344, EC 6.4.1.1). Catalysed by pyruvate carboxylase: pyc (DHX103_02160).
  Succinate <=> Succinyl-CoA. ATP + Succinate + CoA <=> ADP + Orthophosphate + Succinyl-CoA (R00405, EC 6.2.1.5). Catalysed by succinyl-CoA synthetase alpha subunit: sucD (DHX103_01585); succinyl-CoA synthetase beta subunit: sucC (DHX103_01590).
  2-Oxoglutarate <=> Isocitrate. Isocitrate + NADP+ <=> 2-Oxoglutarate + CO2 + NADPH + H+ (R00267, EC 1.1.1.42). Catalysed by isocitrate dehydrogenase: icd (DHX103_14680).
  Isocitrate <=> Oxalosuccinate. Isocitrate + NADP+ <=> Oxalosuccinate + NADPH + H+ (R01899, EC 1.1.1.42). Catalysed by isocitrate dehydrogenase: icd.
  Oxalosuccinate <=> 2-Oxoglutarate. Oxalosuccinate <=> 2-Oxoglutarate + CO2 (R00268, EC 1.1.1.42). Catalysed by isocitrate dehydrogenase: icd.
  D-Fructose 1,6-bisphosphate <=> D-Fructose 6-phosphate. D-Fructose 1,6-bisphosphate + H2O <=> D-Fructose 6-phosphate + Orthophosphate (R00762, EC 3.1.3.11). Catalysed by fructose-1,6-bisphosphatase II: glpX (DHX103_04215).
  L-Methionine <=> S-Adenosyl-L-methionine. Orthophosphate + Diphosphate + S-Adenosyl-L-methionine <=> ATP + L-Methionine + H2O (R00177, EC 2.5.1.6). Catalysed by S-adenosylmethionine synthetase: metK (DHX103_14055).
  5'-Methylthioadenosine <=> 5-Methylthio-D-ribose. 5'-Methylthioadenosine + H2O <=> Adenine + 5-Methylthio-D-ribose (R01401, EC 3.2.2.9). Catalysed by adenosylhomocysteine nucleosidase: mtnN (DHX103_15385).
  5'-Phosphoribosyl-N-formylglycinamide <=> 2-(Formamido)-N1-(5'-phosphoribosyl)acetamidine. ATP + 5'-Phosphoribosyl-N-formylglycinamide + L-Glutamine + H2O <=> ADP + Orthophosphate + 2-(Formamido)-N1-(5'-phosphoribosyl)acetamidine + L-Glutamate (R04463, EC 6.3.5.3). Catalysed by phosphoribosylformylglycinamidine synthase subunit PurL: purL (DHX103_12515).
  2-(Formamido)-N1-(5'-phosphoribosyl)acetamidine <=> Aminoimidazole ribotide. ATP + 2-(Formamido)-N1-(5'-phosphoribosyl)acetamidine <=> ADP + Orthophosphate + Aminoimidazole ribotide (R04208, EC 6.3.3.1). Catalysed by phosphoribosylformylglycinamidine cyclo-ligase: purM (DHX103_12525).
  1-(5'-Phosphoribosyl)-5-amino-4-(N-succinocarboxamide)-imidazole <=> 1-(5'-Phosphoribosyl)-5-amino-4-imidazolecarboxamide. 1-(5'-Phosphoribosyl)-5-amino-4-(N-succinocarboxamide)-imidazole <=> Fumarate + 1-(5'-Phosphoribosyl)-5-amino-4-imidazolecarboxamide (R04559, EC 4.3.2.2). Catalysed by adenylosuccinate lyase: purB (DHX103_12495).
  Phosphoenolpyruvate <=> Pyruvate. ATP + Pyruvate <=> ADP + Phosphoenolpyruvate (R00200, EC 2.7.1.40). Catalysed by pyruvate kinase: pyk (DHX103_14665).
  3-(Imidazol-4-yl)-2-oxopropyl phosphate <=> L-Histidinol phosphate. L-Histidinol phosphate + 2-Oxoglutarate <=> 3-(Imidazol-4-yl)-2-oxopropyl phosphate + L-Glutamate (R03243, EC 2.6.1.9). Catalysed by histidinol-phosphate aminotransferase: hisC (DHX103_09115).
  L-Glutamate <=> L-Glutamyl-tRNA(Glu). tRNA(Glu) + L-Glutamate + ATP <=> L-Glutamyl-tRNA(Glu) + Diphosphate + AMP (R05578, EC 6.1.1.24). Catalysed by nondiscriminating glutamyl-tRNA synthetase: gltX (DHX103_08195).
  L-Glutamyl-tRNA(Glu) <=> (S)-4-Amino-5-oxopentanoate. L-Glutamyl-tRNA(Glu) + NADPH + H+ <=> (S)-4-Amino-5-oxopentanoate + tRNA(Glu) + NADP+ (R04109, EC 1.2.1.70). Catalysed by glutamyl-tRNA reductase: hemA (DHX103_15010).
  Malonyl-[acp] methyl ester <=> 3-Ketoglutaryl-[acp] methyl ester. Malonyl-[acp] methyl ester + Malonyl-[acyl-carrier protein] <=> 3-Ketoglutaryl-[acp] methyl ester + CO2 + Acyl-carrier protein (R10115, EC 2.3.1.179). Catalysed by 3-oxoacyl-[acyl-carrier-protein] synthase II: fabF.
  Glutaryl-[acp] methyl ester <=> 3-Ketopimeloyl-[acp] methyl ester. Glutaryl-[acp] methyl ester + Malonyl-[acyl-carrier protein] <=> 3-Ketopimeloyl-[acp] methyl ester + CO2 + Acyl-carrier protein (R10119, EC 2.3.1.179). Catalysed by 3-oxoacyl-[acyl-carrier-protein] synthase II: fabF.
  6,7-Dimethyl-8-(D-ribityl)lumazine <=> Riboflavin. 2 6,7-Dimethyl-8-(D-ribityl)lumazine <=> Riboflavin + 5-Amino-6-(1-D-ribitylamino)uracil (R00066, EC 2.5.1.9). Catalysed by riboflavin synthase: ribE (DHX103_05020).
  (2S,4S)-4-Hydroxy-2,3,4,5-tetrahydrodipicolinate <=> 2,3,4,5-Tetrahydrodipicolinate. 2,3,4,5-Tetrahydrodipicolinate + NAD+ + H2O <=> (2S,4S)-4-Hydroxy-2,3,4,5-tetrahydrodipicolinate + NADH + H+ (R04198, EC 1.17.1.8). Catalysed by 4-hydroxy-tetrahydrodipicolinate reductase: dapB (DHX103_00910).
  (2S,4S)-4-Hydroxy-2,3,4,5-tetrahydrodipicolinate <=> 2,3,4,5-Tetrahydrodipicolinate. 2,3,4,5-Tetrahydrodipicolinate + NADP+ + H2O <=> (2S,4S)-4-Hydroxy-2,3,4,5-tetrahydrodipicolinate + NADPH + H+ (R04199, EC 1.17.1.8). Catalysed by 4-hydroxy-tetrahydrodipicolinate reductase: dapB.
  (2S,3R)-3-Hydroxybutane-1,2,3-tricarboxylate <=> Succinate. (2S,3R)-3-Hydroxybutane-1,2,3-tricarboxylate <=> Pyruvate + Succinate (R00409, EC 4.1.3.30). Catalysed by isocitrate/methylisocitrate lyase: aceA (DHX103_03040).
  Enzyme N6-(dihydrolipoyl)lysine <=> Enzyme N6-(lipoyl)lysine. Enzyme N6-(dihydrolipoyl)lysine + NAD+ <=> Enzyme N6-(lipoyl)lysine + NADH + H+ (R07618, EC 1.8.1.4). Catalysed by dihydrolipoyl dehydrogenase: lpdA.
  2-C-Methyl-D-erythritol 2,4-cyclodiphosphate <=> 1-Hydroxy-2-methyl-2-butenyl 4-diphosphate. 2-C-Methyl-D-erythritol 2,4-cyclodiphosphate + 2 Reduced ferredoxin <=> 1-Hydroxy-2-methyl-2-butenyl 4-diphosphate + H2O + 2 Oxidized ferredoxin (R08689, EC 1.17.7.1). Catalysed by (E)-4-hydroxy-3-methylbut-2-enyl-diphosphate synthase: ispG (DHX103_15650).
  2-C-Methyl-D-erythritol 2,4-cyclodiphosphate <=> 1-Hydroxy-2-methyl-2-butenyl 4-diphosphate. 1-Hydroxy-2-methyl-2-butenyl 4-diphosphate + H2O + Oxidized flavodoxin <=> 2-C-Methyl-D-erythritol 2,4-cyclodiphosphate + Reduced flavodoxin (R10859, EC 1.17.7.3). Catalysed by (E)-4-hydroxy-3-methylbut-2-enyl-diphosphate synthase: ispG.
  7-Carboxy-7-carbaguanine <=> 7-Cyano-7-carbaguanine. 2 ATP + Ammonia + 7-Carboxy-7-carbaguanine <=> 2 AMP + 2 Diphosphate + 7-Cyano-7-carbaguanine (R09978, EC 6.3.4.20). Catalysed by 7-cyano-7-deazaguanine synthase: queC (DHX103_05545).
  Acetate <=> Acetyl-CoA. ATP + Acetate + CoA <=> AMP + Diphosphate + Acetyl-CoA (R00235, EC 6.2.1.1). Catalysed by acetyl-CoA synthetase: acsA (DHX103_14245).
  Urocanate <=> 4-Imidazolone-5-propanoate. 4-Imidazolone-5-propanoate <=> Urocanate + H2O (R02914, EC 4.2.1.49). Catalysed by urocanate hydratase: hutU (DHX103_05140).
  Isocitrate <=> Glyoxylate. Isocitrate <=> Succinate + Glyoxylate (R00479, EC 4.1.3.1). Catalysed by isocitrate/methylisocitrate lyase: aceA.
  L-Threonine <=> 2-Oxobutanoate. L-Threonine <=> 2-Oxobutanoate + Ammonia (R00996, EC 4.3.1.19). Catalysed by threonine dehydratase: ilvA (DHX103_03695).
  S-Adenosyl-L-homocysteine <=> S-Ribosyl-L-homocysteine. S-Adenosyl-L-homocysteine + H2O <=> S-Ribosyl-L-homocysteine + Adenine (R00194, EC 3.2.2.9). Catalysed by adenosylhomocysteine nucleosidase: mtnN.
  dTMP <=> dTDP. ATP + dTMP <=> ADP + dTDP (R02094, EC 2.7.4.9). Catalysed by dTMP kinase: tmk (DHX103_07845).
  L-Tyrosine <=> 3-(4-Hydroxyphenyl)pyruvate. L-Tyrosine + 2-Oxoglutarate <=> 3-(4-Hydroxyphenyl)pyruvate + L-Glutamate (R00734, EC 2.6.1.9). Catalysed by histidinol-phosphate aminotransferase: hisC.
  L-Serine <=> Pyruvate. L-Serine <=> Pyruvate + Ammonia (R00220, EC 4.3.1.19). Catalysed by threonine dehydratase: ilvA.
  N6-(1,2-Dicarboxyethyl)-AMP <=> AMP. N6-(1,2-Dicarboxyethyl)-AMP <=> Fumarate + AMP (R01083, EC 4.3.2.2). Catalysed by adenylosuccinate lyase: purB.
  Xanthosine 5'-phosphate <=> GMP. ATP + Xanthosine 5'-phosphate + Ammonia <=> AMP + Diphosphate + GMP (R01230, EC 6.3.5.2). Catalysed by GMP synthase (glutamine-hydrolysing): guaA (DHX103_12450).
  Xanthosine 5'-phosphate <=> GMP. ATP + Xanthosine 5'-phosphate + L-Glutamine + H2O <=> AMP + Diphosphate + GMP + L-Glutamate (R01231, EC 6.3.5.2). Catalysed by GMP synthase (glutamine-hydrolysing): guaA.
  UDP-alpha-D-galactose <=> UDP-glucose. UDP-glucose <=> UDP-alpha-D-galactose (R00291, EC 5.1.3.2). Catalysed by UDP-glucose 4-epimerase: galE (DHX103_03475).
  Phenylpyruvate <=> L-Phenylalanine. L-Phenylalanine + 2-Oxoglutarate <=> Phenylpyruvate + L-Glutamate (R00694, EC 2.6.1.9). Catalysed by histidinol-phosphate aminotransferase: hisC.
  D-Ribose 5-phosphate + D-Glyceraldehyde 3-phosphate + L-Glutamine <=> Pyridoxal phosphate. D-Ribose 5-phosphate + D-Glyceraldehyde 3-phosphate + L-Glutamine <=> Pyridoxal phosphate + L-Glutamate + 3 H2O + Orthophosphate (R10089, EC 4.3.3.6). Catalysed by pyridoxal 5'-phosphate synthase pdxS subunit: pdxS (DHX103_06610).
  2-Oxoadipate <=> Glutaryl-CoA. 2-Oxoadipate + CoA + NAD+ <=> Glutaryl-CoA + CO2 + NADH + H+ (R01933, EC 1.2.1.-). Catalysed by dihydrolipoyl dehydrogenase: lpdA.
  Malonyl-[acyl-carrier protein] + Hexadecanoyl-[acp] <=> 3-Oxostearoyl-[acp]. Hexadecanoyl-[acp] + Malonyl-[acyl-carrier protein] <=> 3-Oxostearoyl-[acp] + Acyl-carrier protein + CO2 (R07762, EC 2.3.1.179). Catalysed by 3-oxoacyl-[acyl-carrier-protein] synthase II: fabF.
  Glycolaldehyde <=> Glycolate. Glycolaldehyde + NAD+ + H2O <=> Glycolate + NADH + H+ (R01333, EC 1.2.1.21). Catalysed by lactaldehyde dehydrogenase / glycolaldehyde dehydrogenase: aldA (DHX103_11780).
  Acetate <=> Acetyl adenylate. ATP + Acetate <=> Diphosphate + Acetyl adenylate (R00316, EC 6.2.1.1). Catalysed by acetyl-CoA synthetase: acsA.
  Acetyl adenylate <=> Acetyl-CoA. Acetyl adenylate + CoA <=> AMP + Acetyl-CoA (R00236, EC 6.2.1.1). Catalysed by acetyl-CoA synthetase: acsA.
  Methylglyoxal <=> Pyruvate. Methylglyoxal + NAD+ + H2O <=> Pyruvate + NADH + H+ (R00203, EC 1.2.1.22). Catalysed by lactaldehyde dehydrogenase / glycolaldehyde dehydrogenase: aldA.
  Pyruvate <=> Acetyl-CoA. Pyruvate + CoA + NAD+ <=> Acetyl-CoA + CO2 + NADH + H+ (R00209, EC 1.2.1.104). Catalysed by dihydrolipoyl dehydrogenase: lpdA.
  Phosphoenolpyruvate <=> Pyruvate. Nucleoside triphosphate + Pyruvate <=> NDP + Phosphoenolpyruvate (R02320, EC 2.7.1.40). Catalysed by pyruvate kinase: pyk.
  2-Oxoglutarate <=> Succinyl-CoA. 2-Oxoglutarate + CoA + NAD+ <=> Succinyl-CoA + CO2 + NADH + H+ (R08549, EC 1.2.1.105). Catalysed by dihydrolipoyl dehydrogenase: lpdA.
  Itaconate <=> Itaconyl-CoA. ATP + Itaconate + CoA <=> ADP + Orthophosphate + Itaconyl-CoA (R02404, EC 6.2.1.5). Catalysed by succinyl-CoA synthetase alpha subunit: sucD; succinyl-CoA synthetase beta subunit: sucC.
  GDP <=> GTP. GTP + Pyruvate <=> GDP + Phosphoenolpyruvate (R00430, EC 2.7.1.40). Catalysed by pyruvate kinase: pyk.
  Guanine <=> GMP. GMP + Diphosphate <=> Guanine + 5-Phospho-alpha-D-ribose 1-diphosphate (R01229, EC 2.4.2.8). Catalysed by hypoxanthine phosphoribosyltransferase: hpt (DHX103_08015).
  Xanthine <=> Xanthosine 5'-phosphate. Xanthosine 5'-phosphate + Diphosphate <=> Xanthine + 5-Phospho-alpha-D-ribose 1-diphosphate (R02142, EC 2.4.2.8). Catalysed by hypoxanthine phosphoribosyltransferase: hpt.
  dATP <=> dADP. dATP + Pyruvate <=> dADP + Phosphoenolpyruvate (R01138, EC 2.7.1.40). Catalysed by pyruvate kinase: pyk.
  IMP <=> Hypoxanthine. IMP + Diphosphate <=> Hypoxanthine + 5-Phospho-alpha-D-ribose 1-diphosphate (R01132, EC 2.4.2.8). Catalysed by hypoxanthine phosphoribosyltransferase: hpt.
  IMP <=> GMP. IMP + Ammonia + NADP+ <=> GMP + NADPH + H+ (R01134, EC 1.7.1.7). Catalysed by GMP reductase: guaC (DHX103_01215).
  CMP <=> Cytidine. ATP + Cytidine <=> ADP + CMP (R00513, EC 2.7.1.48). Catalysed by uridine kinase: udk (DHX103_15370).
  CMP <=> Cytidine. UTP + Cytidine <=> UDP + CMP (R00516). Catalysed by uridine kinase: udk.
  CMP <=> Cytidine. GTP + Cytidine <=> GDP + CMP (R00517, EC 2.7.1.48). Catalysed by uridine kinase: udk.
  CMP <=> Cytidine. dATP + Cytidine <=> dADP + CMP (R01548). Catalysed by uridine kinase: udk.
  CMP <=> Cytidine. dGTP + Cytidine <=> dGDP + CMP (R02091). Catalysed by uridine kinase: udk.
  CMP <=> Cytidine. dCTP + Cytidine <=> dCDP + CMP (R02371). Catalysed by uridine kinase: udk.
  CMP <=> Cytidine. dUTP + Cytidine <=> dUDP + CMP (R02372). Catalysed by uridine kinase: udk.
  dUDP <=> dUMP. ATP + dUMP <=> ADP + dUDP (R02098, EC 2.7.4.9). Catalysed by dTMP kinase: tmk.
  UMP <=> Uridine. UTP + Uridine <=> UDP + UMP (R00967). Catalysed by uridine kinase: udk.
  UMP <=> Uridine. GTP + Uridine <=> GDP + UMP (R00968, EC 2.7.1.48). Catalysed by uridine kinase: udk.
  UMP <=> Uridine. ITP + Uridine <=> IDP + UMP (R00970). Catalysed by uridine kinase: udk.
  UMP <=> Uridine. dGTP + Uridine <=> dGDP + UMP (R01880). Catalysed by uridine kinase: udk.
  UMP <=> Uridine. dTTP + Uridine <=> dTDP + UMP (R02097). Catalysed by uridine kinase: udk.
  UMP <=> Uridine. dCTP + Uridine <=> dCDP + UMP (R02327). Catalysed by uridine kinase: udk.
  UMP <=> Uridine. dUTP + Uridine <=> dUDP + UMP (R02332). Catalysed by uridine kinase: udk.
  dGDP <=> dGTP. dGTP + Pyruvate <=> dGDP + Phosphoenolpyruvate (R01858, EC 2.7.1.40). Catalysed by pyruvate kinase: pyk.
  Propanoate <=> Propanoyl-CoA. ATP + Propanoate + CoA <=> AMP + Diphosphate + Propanoyl-CoA (R00925, EC 6.2.1.1). Catalysed by acetyl-CoA synthetase: acsA.
  (S)-Lactaldehyde <=> (S)-Lactate. (S)-Lactaldehyde + NAD+ + H2O <=> (S)-Lactate + NADH + H+ (R01446, EC 1.2.1.22). Catalysed by lactaldehyde dehydrogenase / glycolaldehyde dehydrogenase: aldA.
  Glutaminyl-tRNA <=> L-Glutamyl-tRNA(Gln). Glutaminyl-tRNA + L-Glutamate + Orthophosphate + ADP <=> L-Glutamyl-tRNA(Gln) + L-Glutamine + ATP + H2O (R03905, EC 6.3.5.7). Catalysed by aspartyl-tRNA(Asn)/glutamyl-tRNA(Gln) amidotransferase subunit B: gatB (DHX103_12595).
  L-Glutamyl-tRNA(Gln) <=> L-Glutamate. ATP + L-Glutamate + tRNA(Gln) <=> AMP + Diphosphate + L-Glutamyl-tRNA(Gln) (R03651, EC 6.1.1.24). Catalysed by nondiscriminating glutamyl-tRNA synthetase: gltX.
  Acyl-[acyl-carrier protein] + Malonyl-[acyl-carrier protein] <=> 3-Oxoacyl-[acyl-carrier protein] + CO2 + Acyl-carrier protein (R02768, EC 2.3.1.179). Catalysed by 3-oxoacyl-[acyl-carrier-protein] synthase II: fabF.

Other genes on the map
  atpE (DHX103_04130): F-type H+-transporting ATPase subunit c [K02110]
  atpA (DHX103_04115): F-type H+/Na+-transporting ATPase subunit alpha [K02111; EC 7.1.2.2, 7.2.2.1]
  atpD (DHX103_04105): F-type H+/Na+-transporting ATPase subunit beta [K02112; EC 7.1.2.2, 7.2.2.1]
  ctaF (DHX103_02130): cytochrome c oxidase subunit IV [K02277; EC 7.1.1.9]
  qcrB (DHX103_00940): quinol---cytochrome c reductase cytochrome b subunit, bacillus type [K03887; EC 7.1.1.8]

Modules complete in this genome
  Cytochrome bc1 complex respiratory unit (M00151)
  Cytochrome c oxidase, prokaryotes (M00155)
  Isoleucine biosynthesis, threonine => 2-oxobutanoate => isoleucine (M00570)
  F-type ATPase, prokaryotes and chloroplasts (M00157)
  UDP-GlcNAc biosynthesis, prokaryotes, Fru-6P => UDP-GlcNAc (M00909)
  PreQ1 biosynthesis, GTP => 7-Aminomethyl-7-deazaguanine (M00988)
